One subsystem of iJNP4SB_ME_simplified (SBGlab/PET2PHA), a genome-scale metabolic model of Pseudomonas putida KT2440: 32 reactions and 12 genes.
The model file names no subsystems; reactions are grouped by the subsystem or pathway that their identifiers have in BiGG, VMH, KEGG or MetaCyc, so a group may be only a fragment of its pathway.

reaction | equation | compartment | EC | gene rule | PMID
GDP mannose 6 dehydrogenase | H2O + 2 NAD+ + GDP D mannose → 3 H + 2 Nicotinamide adenine dinucleotide reduced + GDP D mannuronate | cytosol | - | PP_1288 | -
Prealginate biosynthesis from KT2440 | H2O [cytosol] + 5 GDP D mannuronate [cytosol] → 5 H [periplasm] + 5 GDP [cytosol] + Prealginate KT2440 beta 1 4 linked copolymers of beta D mannuronic acid 5 units [periplasm] | several | - | PP_1286 and PP_1287 and PP_1285 and PP_1282 | -
O Acetylation of Alginate 2 units acetyl coa dependent | Acetyl_CoA [cytosol] + Prealginate KT2440 beta 1 4 linked copolymers of beta D mannuronic acid 5 units [periplasm] → Coenzyme_A [cytosol] + polymer 5 units of D mannuronate 1units acetylated [periplasm] | several | - | PP_1278 and PP_1280 and PP_1279 | -
Alginate C5 mannuronate epimerase | polymer 5 units of D mannuronate 1units acetylated → alginate 1 units of acetylated D mannuronate and 4 units of L guluronate | periplasm | - | PP_1283 | - Closed in the default model.
Alginate secretion AlgE dependent | alginate 1 units of acetylated D mannuronate and 4 units of L guluronate [periplasm] → alginate 1 units of acetylated D mannuronate and 4 units of L guluronate [extracellular space] | several | - | PP_1284 | - Closed in the default model.
O Acetylation of Alginate 2 units acetyl coa dependent | 2 Acetyl_CoA [cytosol] + Prealginate KT2440 beta 1 4 linked copolymers of beta D mannuronic acid 5 units [periplasm] → 2 Coenzyme_A [cytosol] + polymer 5 units of D mannuronate 2 units acetylated [periplasm] | several | - | PP_1280 and PP_1279 | -
Alginate C5 mannuronate epimerase | polymer 5 units of D mannuronate 2 units acetylated ⇌ alginate 2 units of acetylated D mannuronate and 3 units of L guluronate | periplasm | - | PP_1283 | -
Alginate secretion AlgE dependent | alginate 2 units of acetylated D mannuronate and 3 units of L guluronate [periplasm] → alginate 2 units of acetylated D mannuronate and 3 units of L guluronate [extracellular space] | several | - | PP_1284 | -
O Acetylation of Alginate 3 units acetyl coa dependent | 3 Acetyl_CoA [cytosol] + Prealginate KT2440 beta 1 4 linked copolymers of beta D mannuronic acid 5 units [periplasm] → 3 Coenzyme_A [cytosol] + polymer 5 units of D mannuronate 3 units acetylated [periplasm] | several | - | PP_1278 and PP_1280 and PP_1279 | -
Alginate C5 mannuronate epimerase | polymer 5 units of D mannuronate 3 units acetylated → alginate 3 units of acetylated D mannuronate and 2 units of L guluronate | periplasm | - | PP_1283 | - Closed in the default model.
Alginate secretion AlgE dependent | alginate 3 units of acetylated D mannuronate and 2 units of L guluronate [periplasm] → alginate 3 units of acetylated D mannuronate and 2 units of L guluronate [extracellular space] | several | - | PP_1284 | - Closed in the default model.
O Acetylation of Alginate 4 units acetyl coa dependent | 4 Acetyl_CoA [cytosol] + Prealginate KT2440 beta 1 4 linked copolymers of beta D mannuronic acid 5 units [periplasm] → 4 Coenzyme_A [cytosol] + polymer 5 units of D mannuronate 4 units acetylated [periplasm] | several | - | PP_1278 and PP_1280 and PP_1279 | -
Alginate C5 mannuronate epimerase | polymer 5 units of D mannuronate 4 units acetylated → alginate 4 units of acetylated D mannuronate and one unit of L guluronate | periplasm | - | PP_1283 | - Closed in the default model.
Alginate secretion AlgE dependent | alginate 4 units of acetylated D mannuronate and one unit of L guluronate [periplasm] → alginate 4 units of acetylated D mannuronate and one unit of L guluronate [extracellular space] | several | - | PP_1284 | - Closed in the default model.
O Acetylation of Alginate 5 units acetyl coa dependent | 5 Acetyl_CoA [cytosol] + Prealginate KT2440 beta 1 4 linked copolymers of beta D mannuronic acid 5 units [periplasm] → 5 Coenzyme_A [cytosol] + Alginate 5 units of D mannuronate completelly acetylated [periplasm] | several | - | PP_1278 and PP_1280 and PP_1279 | - Closed in the default model.
Alginate secretion AlgE dependent | Alginate 5 units of D mannuronate completelly acetylated [periplasm] → Alginate 5 units of D mannuronate completelly acetylated [extracellular space] | several | - | PP_1284 | - Closed in the default model.
Alginate C5 mannuronate epimerase | Prealginate KT2440 beta 1 4 linked copolymers of beta D mannuronic acid 5 units → beta 1 4 glycosidic 4 beta D mannuronic 1 L guluronic acid | periplasm | - | PP_1283 | - Closed in the default model.
Alginate secretion AlgE dependent | beta 1 4 glycosidic 4 beta D mannuronic 1 L guluronic acid [periplasm] → beta 1 4 glycosidic 4 beta D mannuronic 1 L guluronic acid [extracellular space] | several | - | PP_1284 | - Closed in the default model.
Alginate C5 mannuronate epimerase | Prealginate KT2440 beta 1 4 linked copolymers of beta D mannuronic acid 5 units → beta 1 4 glycosidic 3 beta D mannuronic 2 L guluronic acid | periplasm | - | PP_1283 | - Closed in the default model.
Alginate secretion AlgE dependent | beta 1 4 glycosidic 3 beta D mannuronic 2 L guluronic acid [periplasm] → beta 1 4 glycosidic 3 beta D mannuronic 2 L guluronic acid [extracellular space] | several | - | PP_1284 | - Closed in the default model.
Alginate C5 mannuronate epimerase | Prealginate KT2440 beta 1 4 linked copolymers of beta D mannuronic acid 5 units → beta 1 4 glycosidic 2 beta D mannuronic 3 L guluronic acid | periplasm | - | PP_1283 | - Closed in the default model.
Alginate secretion AlgE dependent | beta 1 4 glycosidic 2 beta D mannuronic 3 L guluronic acid [periplasm] → beta 1 4 glycosidic 2 beta D mannuronic 3 L guluronic acid [extracellular space] | several | - | PP_1284 | - Closed in the default model.
Alginate C5 mannuronate epimerase | Prealginate KT2440 beta 1 4 linked copolymers of beta D mannuronic acid 5 units → beta 1 4 glycosidic 1 beta D mannuronic 4 L guluronic acid | periplasm | - | PP_1283 | - Closed in the default model.
Alginate secretion AlgE dependent | beta 1 4 glycosidic 1 beta D mannuronic 4 L guluronic acid [periplasm] → beta 1 4 glycosidic 1 beta D mannuronic 4 L guluronic acid [extracellular space] | several | - | PP_1284 | - Closed in the default model.
Alginate C5 mannuronate epimerase | Prealginate KT2440 beta 1 4 linked copolymers of beta D mannuronic acid 5 units → Prealginate KT2440 beta 1 4 linked copolymers of b L guluronic acid 5 units | periplasm | - | PP_1283 | - Closed in the default model.
Alginate secretion AlgE dependent | Prealginate KT2440 beta 1 4 linked copolymers of b L guluronic acid 5 units [periplasm] → Prealginate KT2440 beta 1 4 linked copolymers of b L guluronic acid 5 units [extracellular space] | several | - | PP_1284 | - Closed in the default model.
alginate lyase | 4 H2O + Prealginate KT2440 beta 1 4 linked copolymers of beta D mannuronic acid 5 units → 5 D_Mannuronate | periplasm | - | PP_1281 | -
Alginate secretion AlgE dependent | D_Mannuronate [periplasm] → D_Mannuronate [extracellular space] | several | - | PP_1284 | -
alginate lyase | H2O + Prealginate KT2440 beta 1 4 linked copolymers of beta D mannuronic acid 5 units → dimmer of D mannuronate + trimmer of D mannuronate | periplasm | - | PP_1281 | -
Alginate secretion AlgE dependent | dimmer of D mannuronate [periplasm] → dimmer of D mannuronate [extracellular space] | several | - | PP_1284 | -
Alginate secretion AlgE dependent | trimmer of D mannuronate [periplasm] → trimmer of D mannuronate [extracellular space] | several | - | PP_1284 | -
GDP 4 dehydro 6 deoxy D mannose reductase | H + Nicotinamide adenine dinucleotide phosphate reduced + GDP 4 dehydro 6 deoxy D mannose → NADP+ + GDP D rhamnose | cytosol | - | PP_1800 | -

Subsystem: Alginate biosynthesis